One subsystem of AGORA2 Streptococcus pneumoniae GA13856, a genome-scale metabolic model of Streptococcus pneumoniae GA13856, version 2.01: 9 reactions and 12 genes.

- Adenylyl-[ThiS protein] + S-sulfanylcysteine-[IscS protein] + NADPH <-> AMP + HS-[IscS protein] + NADP+ + Thiocarboxy-[ThiS protein] in the cytosol. tRNA uracil 4-sulfurtransferase, encoded by 760775.3.804_15.peg.
- ATP + L-cysteine + 1-deoxy-D-xylulose 5-phosphate + L-tyrosine -> 4-Hydroxy-benzyl alcohol + 4-Methyl-5-(2-phosphoethyl)-thiazole + L-alanine + AMP + CO2 + H2O + H+ + Diphosphate in the cytosol. thiazole phosphate synthesis, encoded by SPAR34_RS08020 and unknown genes.
- 2-Methyl-4-amino-5-hydroxymethylpyrimidine diphosphate + 4-Methyl-5-(2-phosphoethyl)-thiazole + H+ -> Diphosphate + Thiamin monophosphate in the cytosol. thiamine-phosphate diphosphorylase (EC 2.5.1.3), encoded by SPAR34_RS06230 or SPAR34_RS06265.
- 2-Methyl-4-amino-5-hydroxymethylpyrimidine diphosphate + 4-Methyl-5-[2-(phosphonooxy)ethyl]-1,3-thiazole-2-carboxylate + 2 H+ <-> CO2 + Diphosphate + Thiamin monophosphate in the cytosol. Thiamine-phosphate diphosphorylase, encoded by 760775.3.644_5.peg or 760775.3.651_5.peg.
- ATP + Thiamin -> AMP + H+ + Thiamine diphosphate in the cytosol. Thiamin Pyrophosphokinase (Ec 2.7.6.2), encoded by SPAR34_RS11955.
- H2O + Thiamin -> 4-Amino-5-hydroxymethyl-2-methylpyrimidine + 4-Methyl-5-(2-hydroxyethyl)-thiazole + H+ in the cytosol. thiaminase (EC 3.5.99.2), encoded by SPAR34_RS06250.
- 4-Amino-5-hydroxymethyl-2-methylpyrimidine + ATP -> 4-Amino-2-methyl-5-phosphomethylpyrimidine + ADP + H+ in the cytosol. hydroxymethylpyrimidine kinase (ATP) (EC 2.7.1.49), encoded by SPAR34_RS06270.
- 4-Amino-2-methyl-5-phosphomethylpyrimidine + ATP -> 2-Methyl-4-amino-5-hydroxymethylpyrimidine diphosphate + ADP in the cytosol. phosphomethylpyrimidine kinase (EC 2.7.4.7), encoded by 760775.3.652_18.peg.
- 4-Methyl-5-(2-hydroxyethyl)-thiazole + ATP -> 4-Methyl-5-(2-phosphoethyl)-thiazole + ADP + H+ in the cytosol. hydroxyethylthiazole kinase (EC 2.7.1.50), encoded by SPAR34_RS06225 or SPAR34_RS06260.

Genes: SPAR34_RS06225, SPAR34_RS06260, SPAR34_RS06270, 760775.3.652_18.peg, 760775.3.804_15.peg, SPAR34_RS08020, SPAR34_RS11955, SPAR34_RS06250, SPAR34_RS06230, SPAR34_RS06265, 760775.3.644_5.peg, 760775.3.651_5.peg

Subsystem: Thiamine metabolism